Valine, leucine, and isoleucine metabolism in Streptococcus pneumoniae SP14 BS292
Subsystem of AGORA2 Streptococcus pneumoniae SP14 BS292, a genome-scale metabolic model of Streptococcus pneumoniae SP14 BS292, version 2.01. It holds 20 reactions and 13 genes.

reaction | equation | compartment | EC | gene rule | PMID
dihydroxy-acid dehydratase (2,3-dihydroxy-3-methylbutanoate) | (R)-2,3-Dihydroxy-3-methylbutanoate -> 3-methyl-2-oxobutanoate + Water | cytosol | 4.2.1.9 | 497962.4.1293.peg | -
3-methyl-2-oxobutanoate synthase | 3-Carboxy-3-hydroxy-4-methylpentanoate + Coenzyme A + proton <-> 3-methyl-2-oxobutanoate + Acetyl-CoA + Water | cytosol | 2.3.3.13, 4.1.3.12 | 497962.4.779.peg or 497962.4.780.peg or 497962.4.781.peg | -
Valine Transaminase | 2-Oxoglutarate + L-valine <-> 3-methyl-2-oxobutanoate + L-glutamate | cytosol | 2.6.1.42, 2.6.1.6 | 497962.4.2341_18.peg | -
Isoleucine Transaminase | 2-Oxoglutarate + L-isoleucine <-> 3-methyl-2-oxopentanoate + L-glutamate | cytosol | 2.6.1.42 | 497962.4.2341_18.peg | -
2-oxoisovalerate dehydrogenase (acylating; 3-methyl-2-oxopentanoate) | 3-methyl-2-oxopentanoate + Coenzyme A + Nicotinamide adenine dinucleotide -> 2-methylbutanoyl-CoA(4-) + Carbon dioxide + Nicotinamide adenine dinucleotide - reduced | cytosol | 1.2.1.25 | - | -
Leucine Transaminase | 2-Oxoglutarate + L-leucine <-> 4-methyl-2-oxopentanoate + L-glutamate | cytosol | 2.6.1.42, 2.6.1.6, 2.6.1.67 | 497962.4.2341_18.peg | -
2-oxoisovalerate dehydrogenase (acylating; 4-methyl-2-oxopentaoate) | 4-methyl-2-oxopentanoate + Coenzyme A + Nicotinamide adenine dinucleotide <-> Carbon dioxide + Isovaleryl-CoA + Nicotinamide adenine dinucleotide - reduced | cytosol | 1.2.1.25 | - | -
(2R,3S)-3-methylmalate:NAD+ oxidoreductase | D-erythro-3-Methylmalate + Nicotinamide adenine dinucleotide -> 2-Oxobutanoate + Carbon dioxide + Nicotinamide adenine dinucleotide - reduced | cytosol | - | 497962.4.778.peg | -
(S)-2-Aceto-2-hydroxybutanoate pyruvate-lyase (carboxylating) | 2-Oxobutanoate + Hydroxy ethyl Thiamin diphosphate <-> (S)-2-Aceto-2-hydroxybutanoate + Thiamine diphosphate | cytosol | 2.2.1.6 | 497962.4.1611_6.peg or 497962.4.1612_7.peg | -
ketol-acid reductoisomerase (2-Acetolactate) | (S)-2-Aceto-2-hydroxybutanoate + proton + Nicotinamide adenine dinucleotide phosphate - reduced <-> (R)-2,3-Dihydroxy-3-methylpentanoate + Nicotinamide adenine dinucleotide phosphate | cytosol | 1.1.1.86 | 497962.4.1613.peg or 497962.4.1614.peg | -
Dihydroxy-acid dehydratase (2,3-dihydroxy-3-methylpentanoate) | (R)-2,3-Dihydroxy-3-methylpentanoate -> 3-methyl-2-oxopentanoate + Water | cytosol | 4.2.1.9 | 497962.4.1293.peg | -
pyruvatethiamin diphosphate acetaldehydetransferase | proton + Pyruvate + Thiamine diphosphate -> Carbon dioxide + Hydroxy ethyl Thiamin diphosphate | cytosol | 2.2.1.6 | CGSSP14BS292_RS20055 and CGSSP14BS292_RS20060 | -
2-Acetolactate pyruvate-lyase (carboxylating) | (S)-2-Acetolactate + Thiamine diphosphate <-> Hydroxy ethyl Thiamin diphosphate + Pyruvate | cytosol | 2.2.1.6 | 497962.4.1611_6.peg or 497962.4.1612_7.peg | -
3-isopropylmalate dehydrogenase (EC 1.1.1.85) | 3-Carboxy-2-hydroxy-4-methylpentanoate + Nicotinamide adenine dinucleotide <-> 3-Carboxy-4-methyl-2-oxopentanoate + proton + Nicotinamide adenine dinucleotide - reduced | cytosol | 1.1.1.85 | 497962.4.778.peg | -
2-Oxo-4-methyl-3-carboxypentanoate decarboxylation | 3-Carboxy-4-methyl-2-oxopentanoate + proton -> 4-methyl-2-oxopentanoate + Carbon dioxide | cytosol | 1.1.1.85 | - | -
3-isopropylmalate dehydratase | 3-Carboxy-2-hydroxy-4-methylpentanoate <-> 2-Isopropylmaleate + Water | cytosol | 4.2.1.33 | 497962.4.776_16.peg | -
2-isopropylmalate hydratase | 2-Isopropylmaleate + Water <-> 3-Carboxy-3-hydroxy-4-methylpentanoate | cytosol | 4.2.1.33 | 497962.4.776_16.peg | -
ketol-acid reductoisomerase (2,3-dihydroxy-3-methylbutanoate) | (R)-2,3-Dihydroxy-3-methylbutanoate + Nicotinamide adenine dinucleotide phosphate <-> (S)-2-Acetolactate + proton + Nicotinamide adenine dinucleotide phosphate - reduced | cytosol | 1.1.1.86 | 497962.4.1613.peg or 497962.4.1614.peg | -
(S)-2-Acetolactate isomerase | (S)-2-Acetolactate <-> 2-Oxo-3-hydroxyisovalerate | cytosol | 5.4.99.3, 1.1.1.86 | 497962.4.1613.peg or 497962.4.1614.peg | -
ketol-acid reductoisomerase (2,3-dihydroxy-3-methylbutanoate) | (R)-2,3-Dihydroxy-3-methylbutanoate + Nicotinamide adenine dinucleotide phosphate <-> 2-Oxo-3-hydroxyisovalerate + proton + Nicotinamide adenine dinucleotide phosphate - reduced | cytosol | 1.1.1.86 | 497962.4.1613.peg or 497962.4.1614.peg | -